Nicotinate and nicotinamide metabolism in an organism or community that the file does not name
Subsystem of Thioalkalivibrio_SEED_model (Leosair/MetNet), a genome-scale metabolic model of an organism or community that the file does not name. It holds 11 reactions and 10 genes.
The model file names no subsystems; reactions are grouped by the subsystem or pathway that their identifiers have in BiGG, VMH, KEGG or MetaCyc, so a group may be only a fragment of its pathway.

reaction | equation | compartment | EC | gene rule | PMID
rxn02400_c0: Nicotinate D-ribonucleotide phosphohydrolase | H2O + Nicotinate ribonucleotide => Phosphate + Nicotinate D-ribonucleoside | cytosol_0 | 3.1.3.5 | fig.6666666.1085954.peg.2576 | -
rxn00938_c0: Nicotinamide amidohydrolase | H2O + Nicotinamide => NH3 + Niacin | cytosol_0 | 3.5.1.19, 3.5.1.4 | fig.6666666.1085954.peg.1615 | -
rxn01265_c0: Nicotinate D ribonucleotide diphosphate phosphoribosyltransferase | PPi + Nicotinate ribonucleotide <=> PRPP + Niacin | cytosol_0 | 2.4.2.11 | fig.6666666.1085954.peg.2062 | -
rxn02155_c0: ATP:nicotinamide-nucleotide adenylyltransferase | ATP + Nicotinate ribonucleotide <=> PPi + Deamido-NAD | cytosol_0 | 2.7.7.1, 2.7.7.18 | fig.6666666.1085954.peg.877 or fig.6666666.1085954.peg.877 | -
rxn00190_c0: Deamido-NAD+:L-glutamine amido-ligase (AMP-forming) | H2O + ATP + L-Glutamine + Deamido-NAD => NAD + PPi + AMP + L-Glutamate + 2 H+ | cytosol_0 | 6.3.5.1 | fig.6666666.1085954.peg.301 or fig.6666666.1085954.peg.3264 | -
rxn00138_c0: deamido NAD plus ammonia ligase AMP forming | ATP + NH3 + Deamido-NAD => NAD + PPi + AMP + 2 H+ | cytosol_0 | 6.3.1.5, 6.3.5.1 | fig.6666666.1085954.peg.3264 or fig.6666666.1085954.peg.301 | -
rxn00083_c0: NADPH:NAD+ oxidoreductase (B-specific) | NAD + NADPH <=> NADH + NADP | cytosol_0 | 1.6.1.1, 1.6.1.2, 1.6.1.3 | fig.6666666.1085954.peg.2874 or fig.6666666.1085954.peg.3379 | -
rxn00077_c0: ATP:NAD+ 2'-phosphotransferase | ATP + NAD <=> NADP + ADP + H+ | cytosol_0 | 2.7.1.23 | fig.6666666.1085954.peg.808 | -
rxn01670_c0: Nicotinamide ribonucleotide phosphohydrolase | H2O + Nicotinamide ribonucleotide => Phosphate + N-Ribosylnicotinamide | cytosol_0 | 3.1.3.5 | fig.6666666.1085954.peg.2576 | -
rxn01671_c0: ATP:N-ribosylnicotinamide 5'-phosphotransferase | ATP + N-Ribosylnicotinamide <=> ADP + H+ + Nicotinamide ribonucleotide | cytosol_0 | 2.7.1.22 | fig.6666666.1085954.peg.2041 | -
rxn00105_c0: ATP:nicotinamide-nucleotide adenylyltransferase | ATP + Nicotinamide ribonucleotide <=> NAD + PPi | cytosol_0 | 2.7.7.1, 2.7.7.18 | fig.6666666.1085954.peg.877 | -

Genes: fig.6666666.1085954.peg.2576, fig.6666666.1085954.peg.301, fig.6666666.1085954.peg.3264, fig.6666666.1085954.peg.1615, fig.6666666.1085954.peg.877, fig.6666666.1085954.peg.2874, fig.6666666.1085954.peg.3379, fig.6666666.1085954.peg.2062, fig.6666666.1085954.peg.2041, fig.6666666.1085954.peg.808